Reactions with no subsystem in Anaerovorax odorimutans DSM 5092
Subsystem of EMBL GEMs Anaerovorax odorimutans DSM 5092, a genome-scale metabolic model of Anaerovorax odorimutans DSM 5092. It holds 15 reactions and 17 genes.

1. Alcohol dehydrogenase (propanol), EC 1.1.1.202
   NAD+ + 1-Propanol ⇌ H+ + NADH + Propanal  (cytosol)
   Genes: WP_051280582.1

2. Alcohol dehydrogenase (butanol) NADP depnedent, EC 1.1.1, 1.1.1.-, 1.1.1.1
   NADP+ + Butanol → Butanal + H+ + NADPH  (cytosol)
   Genes: WP_037373335.1

3. Arsenate reductase (thioredoxin), EC 1.20.4.4
   Arsenate + Reduced thioredoxin → Arsenite + H2O + Oxidized thioredoxin  (cytosol)
   Genes: WP_027399240.1

4. 3 hydroxyacyl CoA dehydratase  3 hydroxydodecanoyl CoA
   (S)-3-Hydroxydodecanoyl-CoA ⇌ H2O + Trans Dodec 2 enoyl CoA  (cytosol)
   Genes: WP_027398156.1

5. 3 hydroxyacyl CoA dehydrogenase  acetoacetyl CoA
   Acetoacetyl-CoA + H+ + NADH ⇌ NAD+ + S 3 Hydroxybutyryl CoA  (cytosol)
   Genes: WP_027400268.1

6. 3 hydroxyacyl CoA dehydratase  3 hydroxybutanoyl CoA
   S 3 Hydroxybutyryl CoA ⇌ Crotonoyl-CoA + H2O  (cytosol)
   Genes: WP_027398156.1

7. IMP cyclohydrolase, EC 3.5.4.10
   5-Formamido-1-(5-phospho-D-ribosyl)imidazole-4-carboxamide → H2O + IMP  (cytosol)
   Genes: WP_027400474.1

8. Acetohydroxy acid isomeroreductase, EC 1.1.1.86
   (S)-2-Acetolactate + H+ + NADPH → (R)-2,3-Dihydroxy-3-methylbutanoate + NADP+  (cytosol)
   Genes: WP_027399968.1

9. NADH oxidase, EC 1.6.3.3
   H+ + NADH + O2 → Hydrogen peroxide + NAD+  (cytosol)
   Genes: WP_037373346.1 and WP_051280803.1

10. SCYSSL
   2 Reduced glutathione + S-Sulfo-L-cysteine ⇌ L-Cysteine + Oxidized glutathione + H+ + Sulfite  (cytosol)

11. Cysteine lyase (nadph)
   L-Cysteine + H+ + NADPH → L-Alanine + Hydrogen sulfide + NADP+  (cytosol)
   Genes: WP_027399633.1

12. Biomass reaction
   0.000215957 10-Formyltetrahydrofolate + 0.497466 L-Alanine + 0.000215957 S-Adenosyl-L-methionine + 0.286451 L-Arginine + 0.233442 L-Asparagine + 0.233442 L-Aspartate + 52.4155 ATP + 0.00504062 Calcium + 0.00504062 Chloride + 0.000557809 CoA + 9.68419e-05 Co2+ + 0.129292 CTP + 0.000686609 Cu2+ + 0.0886878 L-Cysteine + 0.0253397 DATP + 0.0261638 DCTP + 0.0261638 DGTP + 0.0253397 DTTP + 0.000215957 FAD + 0.00650293 Fe2+ + 0.00756142 Fe3+ + 0.254849 L-Glutamine + 0.254849 L-Glutamate + 0.59329 Glycine + 0.208303 GTP + 47.0666 H2O + 0.0917461 L-Histidine + 0.281354 L-Isoleucine + 0.189029 Potassium + 0.436303 L-Leucine + 0.332324 L-Lysine + 0.148832 L-Methionine + 0.00840103 Magnesium + 0.000215957 5,10-Methylenetetrahydrofolate + 0.000669178 Mn2+ + 9.68419e-05 Menaquinol 8 + 0.00177318 NAD+ + 0.000432883 NADP+ + 0.179414 L-Phenylalanine + 0.214074 L-Proline + 0.000215957 Pyridoxal 5'-phosphate + 0.000215957 Riboflavin + 0.208977 L-Serine + 0.004201 Sulfate + 0.000215957 5,6,7,8-Tetrahydrofolate + 0.000215957 Thiamine diphosphate + 0.245675 L-Threonine + 0.0550478 L-Tryptophan + 0.133541 L-Tyrosine + 0.0968419 Undecaprenyl-diphospho-N-acetylmuramoyl-(N-acetylglucosamine)-L-ala-D-glu-meso-2,6-diaminopimeloyl-D-ala-D-ala + 0.139553 UTP + 0.409798 L-Valine + 0.000330231 Zinc → 52.2462 ADP + 52.2462 H+ + 52.242 Phosphate + 0.749462 Diphosphate  (cytosol)

13. Acetaldehyde:ferredoxin oxidoreductase
   Acetaldehyde + H2O + Ferredoxin (oxidized form 4:2) → Acetate + 3 H+ + Ferredoxin (reduced form 4:2)  (cytosol)
   Genes: WP_084146026.1

14. Ferredoxin : nadp reductase
   H+ + NADH + 2 NADP+ + Ferredoxin (reduced form 4:2) → NAD+ + 2 NADPH + Ferredoxin (oxidized form 4:2)  (cytosol)
   Genes: WP_027400408.1

15. Pyruvate synthase
   CoA + Pyruvate + Ferredoxin (oxidized form 4:2) ⇌ Acetyl-CoA + CO2 + H+ + Ferredoxin (reduced form 4:2)  (cytosol)
   Genes: WP_027399796.1 or (WP_027398137.1 and WP_027398138.1 and WP_027398139.1 and WP_027398140.1)